Pathway: Microbial metabolism in diverse environments - Nisaea acidiphila (part 1 of 2)
KEGG pathway naci01120
Organism: Nisaea acidiphila (Prokaryotes > Bacteria > Alphaproteobacteria > Nisaea)
Genes are placed on KEGG's reference pathway by orthology. The organism may not use every step.
Class: Pathway map

Ectoine biosynthesis, aspartate => ectoine (module M00033, complete in this genome):
Step 1: L-Aspartate <=> 4-Phospho-L-aspartate. ATP + L-Aspartate <=> ADP + 4-Phospho-L-aspartate (R00480, EC 2.7.2.4). Catalysed by aspartate kinase: NUH88_06915, NUH88_15700.
Step 2: 4-Phospho-L-aspartate <=> L-Aspartate 4-semialdehyde. L-Aspartate 4-semialdehyde + Orthophosphate + NADP+ <=> 4-Phospho-L-aspartate + NADPH + H+ (R02291, EC 1.2.1.11). Catalysed by aspartate-semialdehyde dehydrogenase: NUH88_11465.
Step 3: L-Aspartate 4-semialdehyde <=> L-2,4-Diaminobutanoate. L-Glutamate + L-Aspartate 4-semialdehyde <=> 2-Oxoglutarate + L-2,4-Diaminobutanoate (R06977, EC 2.6.1.76). Catalysed by diaminobutyrate-2-oxoglutarate transaminase: ectB (NUH88_15690); L-2,4-diaminobutyrate transaminase: NUH88_16405.
Step 4: L-2,4-Diaminobutanoate <=> N(gamma)-Acetyldiaminobutyrate. L-2,4-Diaminobutanoate + Acetyl-CoA <=> N(gamma)-Acetyldiaminobutyrate + CoA (R06978, EC 2.3.1.178). Catalysed by L-2,4-diaminobutyric acid acetyltransferase: ectA (NUH88_15685).
Step 5: N(gamma)-Acetyldiaminobutyrate <=> Ectoine. N(gamma)-Acetyldiaminobutyrate <=> H2O + Ectoine (R06979, EC 4.2.1.108). Catalysed by L-ectoine synthase: NUH88_15695.

Pentose phosphate pathway, non-oxidative phase, fructose-6P => ribose-5P (module M00007, complete in this genome):
Step 1: D-Fructose 6-phosphate + D-Glyceraldehyde 3-phosphate <=> D-Erythrose 4-phosphate + D-Xylulose 5-phosphate (R01067, EC 2.2.1.1). Catalysed by transketolase: tkt (NUH88_08495).
Step 2: D-Erythrose 4-phosphate + D-Fructose 6-phosphate <=> Sedoheptulose 7-phosphate + D-Glyceraldehyde 3-phosphate. Sedoheptulose 7-phosphate + D-Glyceraldehyde 3-phosphate <=> D-Erythrose 4-phosphate + D-Fructose 6-phosphate (R08575, EC 2.2.1.2). Catalysed by transaldolase: fsa (NUH88_11630).
Step 3: Sedoheptulose 7-phosphate + D-Glyceraldehyde 3-phosphate <=> D-Ribose 5-phosphate + D-Xylulose 5-phosphate (R01641, EC 2.2.1.1). Catalysed by transketolase: tkt.
Step 4: D-Xylulose 5-phosphate <=> D-Ribulose 5-phosphate. D-Ribulose 5-phosphate <=> D-Xylulose 5-phosphate (R01529, EC 5.1.3.1). Catalysed by ribulose-phosphate 3-epimerase: rpe (NUH88_03645).
Step 5: D-Ribulose 5-phosphate <=> D-Ribose 5-phosphate. D-Ribose 5-phosphate <=> D-Ribulose 5-phosphate (R01056, EC 5.3.1.6). Catalysed by ribose 5-phosphate isomerase B: rpiB (NUH88_00740).

Assimilatory nitrate reduction, nitrate => ammonia (module M00531, complete in this genome):
Step 1: Nitrate <=> Nitrite. Nitrite + Acceptor + H2O <=> Nitrate + Reduced acceptor (R00798, EC 1.7.99.-). Catalysed by assimilatory nitrate reductase catalytic subunit: NUH88_19100.
Step 2: Nitrite <=> Ammonia. Ammonia + 3 NAD+ + 2 H2O <=> Nitrite + 3 NADH + 3 H+ (R00787, EC 1.7.1.4). Catalysed by nitrite reductase [NAD(P)H] small subunit: nirD (NUH88_19105); nitrite reductase [NAD(P)H] large subunit: nirB (NUH88_19110). Alternatively: Ammonia + 3 NADP+ + 2 H2O <=> Nitrite + 3 NADPH + 3 H+ (R00789, EC 1.7.1.4). Catalysed by nitrite reductase [NAD(P)H] small subunit: nirD; nitrite reductase [NAD(P)H] large subunit: nirB.

CAM (Crassulacean acid metabolism), light (module M00169, complete in this genome):
Step 1: (S)-Malate <=> Pyruvate + CO2. (S)-Malate + NADP+ <=> Pyruvate + CO2 + NADPH + H+ (R00216, EC 1.1.1.40). Catalysed by malate dehydrogenase (oxaloacetate-decarboxylating)(NADP+): NUH88_04285, NUH88_10650.
Step 2: Pyruvate <=> Phosphoenolpyruvate. ATP + Pyruvate + Orthophosphate <=> AMP + Phosphoenolpyruvate + Diphosphate (R00206, EC 2.7.9.1). Catalysed by pyruvate, orthophosphate dikinase: ppdK (NUH88_01355), ppdK (NUH88_12595).

Reductive pentose phosphate cycle (Calvin cycle) (module M00165, partly present):
Step 1: CO2 + D-Ribulose 1,5-bisphosphate <=> 3-Phospho-D-glycerate. Reaction R00024. No gene is listed for this step.
Step 2: 3-Phospho-D-glycerate <=> 3-Phospho-D-glyceroyl phosphate. ATP + 3-Phospho-D-glycerate <=> ADP + 3-Phospho-D-glyceroyl phosphate (R01512, EC 2.7.2.3). Catalysed by phosphoglycerate kinase: NUH88_11370.
Step 3: 3-Phospho-D-glyceroyl phosphate <=> D-Glyceraldehyde 3-phosphate. D-Glyceraldehyde 3-phosphate + Orthophosphate + NAD+ <=> 3-Phospho-D-glyceroyl phosphate + NADH + H+ (R01061, EC 1.2.1.12). Catalysed by glyceraldehyde 3-phosphate dehydrogenase (phosphorylating): gap (NUH88_08500).
Step 4: D-Glyceraldehyde 3-phosphate <=> Glycerone phosphate (R01015, EC 5.3.1.1). Catalysed by triosephosphate isomerase (TIM): tpiA (NUH88_00615).
Step 5: D-Glyceraldehyde 3-phosphate + Glycerone phosphate <=> D-Fructose 1,6-bisphosphate. D-Fructose 1,6-bisphosphate <=> Glycerone phosphate + D-Glyceraldehyde 3-phosphate (R01068, EC 4.1.2.13). Catalysed by fructose-bisphosphate aldolase, class I: NUH88_08505.
Step 6: D-Fructose 1,6-bisphosphate <=> D-Fructose 6-phosphate. D-Fructose 1,6-bisphosphate + H2O <=> D-Fructose 6-phosphate + Orthophosphate (R00762, EC 3.1.3.11). Catalysed by fructose-1,6-bisphosphatase II / sedoheptulose-1,7-bisphosphatase: glpX (NUH88_20960).
Step 7: D-Fructose 6-phosphate + D-Glyceraldehyde 3-phosphate <=> D-Erythrose 4-phosphate + D-Xylulose 5-phosphate. Reaction R01067 (tkt), as in step 1 of module M00007.
Step 8: D-Erythrose 4-phosphate + Glycerone phosphate <=> Sedoheptulose 1,7-bisphosphate. Sedoheptulose 1,7-bisphosphate <=> Glycerone phosphate + D-Erythrose 4-phosphate (R01829, EC 4.1.2.13). Catalysed by fructose-bisphosphate aldolase, class I: NUH88_08505.
Step 9: From the product of step 7: D-Erythrose 4-phosphate + D-Fructose 6-phosphate <=> Sedoheptulose 7-phosphate + D-Glyceraldehyde 3-phosphate. Reaction R08575 (fsa), as in step 2 of module M00007.
Step 10: From the product of step 8: Sedoheptulose 1,7-bisphosphate <=> Sedoheptulose 7-phosphate. Sedoheptulose 1,7-bisphosphate + H2O <=> Sedoheptulose 7-phosphate + Orthophosphate (R01845, EC 3.1.3.11, 3.1.3.37). Catalysed by fructose-1,6-bisphosphatase II / sedoheptulose-1,7-bisphosphatase: glpX.
Step 11: Sedoheptulose 7-phosphate + D-Glyceraldehyde 3-phosphate <=> D-Ribose 5-phosphate + D-Xylulose 5-phosphate. Reaction R01641 (tkt), as in step 3 of module M00007.
Step 12: D-Ribose 5-phosphate <=> D-Ribulose 5-phosphate. Reaction R01056 (rpiB), as in step 5 of module M00007.
Step 13: From the product of step 11: D-Xylulose 5-phosphate <=> D-Ribulose 5-phosphate. Reaction R01529 (rpe), as in step 4 of module M00007.
Step 14: D-Ribulose 5-phosphate <=> D-Ribulose 1,5-bisphosphate. Reaction R01523. No gene is listed for this step.

Reductive citrate cycle (Arnon-Buchanan cycle) (module M00173, partly present):
Step 1: Acetyl-CoA <=> Pyruvate. Reaction R01196 or R10866. No gene is listed for this step.
Step 2: Pyruvate <=> Phosphoenolpyruvate. Reaction R00206 (ppdK), as in step 2 of module M00169.
Step 3: Phosphoenolpyruvate <=> Oxaloacetate. Reaction R00345. No gene is listed for this step.
Step 4: Oxaloacetate <=> (S)-Malate. (S)-Malate + NAD+ <=> Oxaloacetate + NADH + H+ (R00342, EC 1.1.1.37). Catalysed by malate dehydrogenase: mdh (NUH88_11580).
Step 5: (S)-Malate <=> Fumarate. (S)-Malate <=> Fumarate + H2O (R01082, EC 4.2.1.2). Catalysed by fumarate hydratase, class I: NUH88_18970; fumarate hydratase, class II: fumC (NUH88_16240).
Step 6: Fumarate <=> Succinate. Quinone + Succinate <=> Hydroquinone + Fumarate (R02164, EC 1.3.5.1). Catalysed by succinate dehydrogenase flavoprotein subunit: sdhA (NUH88_11545); succinate dehydrogenase iron-sulfur subunit: NUH88_11550; succinate dehydrogenase cytochrome b subunit: sdhC (NUH88_11535); succinate dehydrogenase membrane anchor subunit: sdhD (NUH88_11540); succinate dehydrogenase flavoprotein subunit: NUH88_12365; succinate dehydrogenase iron-sulfur subunit: NUH88_12380; succinate dehydrogenase subunit C: NUH88_12375; succinate dehydrogenase subunit D: NUH88_12370.
Step 7: Succinate <=> Succinyl-CoA. ATP + Succinate + CoA <=> ADP + Orthophosphate + Succinyl-CoA (R00405, EC 6.2.1.5). Catalysed by succinyl-CoA synthetase alpha subunit: sucD (NUH88_11590); succinyl-CoA synthetase beta subunit: sucC (NUH88_11585).
Step 8: Succinyl-CoA <=> 2-Oxoglutarate. Reaction R01197. No gene is listed for this step.
Step 9: 2-Oxoglutarate <=> Isocitrate. Isocitrate + NADP+ <=> 2-Oxoglutarate + CO2 + NADPH + H+ (R00267, EC 1.1.1.42). Catalysed by isocitrate dehydrogenase: NUH88_04550.
Step 10: Isocitrate <=> cis-Aconitate. Isocitrate <=> cis-Aconitate + H2O (R01900, EC 4.2.1.3). Catalysed by aconitate hydratase: acnA (NUH88_20030); aconitate hydratase 2 / 2-methylisocitrate dehydratase: NUH88_02595.
Step 11: cis-Aconitate <=> Citrate. Citrate <=> cis-Aconitate + H2O (R01325, EC 4.2.1.3). Catalysed by aconitate hydratase: acnA; aconitate hydratase 2 / 2-methylisocitrate dehydratase: NUH88_02595.
Step 12: Citrate <=> (3S)-Citryl-CoA. Reaction R01322. No gene is listed for this step.
Step 13: (3S)-Citryl-CoA <=> Oxaloacetate + Acetyl-CoA. Reaction R00354. No gene is listed for this step.

Ethylmalonyl pathway (module M00373, partly present):
Step 1: Acetyl-CoA <=> Acetoacetyl-CoA. 2 Acetyl-CoA <=> CoA + Acetoacetyl-CoA (R00238, EC 2.3.1.16, 2.3.1.9). Catalysed by acetyl-CoA C-acetyltransferase: NUH88_06190, NUH88_09935, NUH88_11930, NUH88_14095.
Step 2: Acetoacetyl-CoA <=> (R)-3-Hydroxybutanoyl-CoA. (R)-3-Hydroxybutanoyl-CoA + NADP+ <=> Acetoacetyl-CoA + NADPH + H+ (R01977, EC 1.1.1.36). Catalysed by acetoacetyl-CoA reductase: phbB (NUH88_11935).
Step 3: (R)-3-Hydroxybutanoyl-CoA <=> Crotonoyl-CoA. (R)-3-Hydroxybutanoyl-CoA <=> Crotonoyl-CoA + H2O (R03027, EC 4.2.1.55). Catalysed by 3-hydroxybutyryl-CoA dehydratase: NUH88_09395.
Step 4: Crotonoyl-CoA <=> (2S)-Ethylmalonyl-CoA. Reaction R09291. No gene is listed for this step.
Step 5: (2S)-Ethylmalonyl-CoA <=> (2R)-Ethylmalonyl-CoA (R09979, EC 5.1.99.1). Catalysed by methylmalonyl-CoA/ethylmalonyl-CoA epimerase: mce (NUH88_00770).
Step 6: (2R)-Ethylmalonyl-CoA <=> (2S)-Methylsuccinyl-CoA. Reaction R09292. No gene is listed for this step.
Step 7: (2S)-Methylsuccinyl-CoA <=> 2-Methylfumaryl-CoA. Reaction R09293. No gene is listed for this step.
Step 8: 2-Methylfumaryl-CoA <=> L-erythro-3-Methylmalyl-CoA. Reaction R05076. No gene is listed for this step.
Step 9: L-erythro-3-Methylmalyl-CoA <=> Propanoyl-CoA + Glyoxylate. Reaction R00934. No gene is listed for this step.
Step 10: Glyoxylate <=> L-Malyl-CoA. Reaction R00473. No gene is listed for this step.
Step 11: L-Malyl-CoA <=> (S)-Malate. Reaction R10612. No gene is listed for this step.
Step 12: From the product of step 9: Propanoyl-CoA <=> (S)-Methylmalonyl-CoA. ATP + Propanoyl-CoA + HCO3- <=> ADP + Orthophosphate + (S)-Methylmalonyl-CoA (R01859, EC 6.4.1.3). Catalysed by propionyl-CoA carboxylase alpha subunit: NUH88_01910; propionyl-CoA carboxylase beta subunit: NUH88_14900.
Step 13: (S)-Methylmalonyl-CoA <=> (R)-Methylmalonyl-CoA. (R)-Methylmalonyl-CoA <=> (S)-Methylmalonyl-CoA (R02765, EC 5.1.99.1). Catalysed by methylmalonyl-CoA/ethylmalonyl-CoA epimerase: mce.
Step 14: (R)-Methylmalonyl-CoA <=> Succinyl-CoA (R00833, EC 5.4.99.2). Catalysed by methylmalonyl-CoA mutase: NUH88_13465, scpA (NUH88_13470).

Phenylacetate degradation, phenylaxetate => acetyl-CoA/succinyl-CoA (module M00878, partly present):
Step 1: Phenylacetic acid <=> Phenylacetyl-CoA. ATP + Phenylacetic acid + CoA <=> AMP + Diphosphate + Phenylacetyl-CoA (R02539, EC 6.2.1.30). Catalysed by phenylacetate-CoA ligase: paaF (NUH88_21170).
Step 2: Phenylacetyl-CoA <=> 2-(1,2-Epoxy-1,2-dihydrophenyl)acetyl-CoA. Phenylacetyl-CoA + Oxygen + NADPH + H+ <=> 2-(1,2-Epoxy-1,2-dihydrophenyl)acetyl-CoA + H2O + NADP+ (R09838, EC 1.14.13.149). Catalysed by ring-1,2-phenylacetyl-CoA epoxidase subunit PaaA: paaA (NUH88_01135); ring-1,2-phenylacetyl-CoA epoxidase subunit PaaB: paaB (NUH88_01130); ring-1,2-phenylacetyl-CoA epoxidase subunit PaaC: paaC (NUH88_01125); ring-1,2-phenylacetyl-CoA epoxidase subunit PaaD: paaJ (NUH88_01120); ring-1,2-phenylacetyl-CoA epoxidase subunit PaaE: paaK (NUH88_01115).
Step 3: 2-(1,2-Epoxy-1,2-dihydrophenyl)acetyl-CoA <=> 2-Oxepin-2(3H)-ylideneacetyl-CoA (R09837, EC 5.3.3.18). Catalysed by 2-(1,2-epoxy-1,2-dihydrophenyl)acetyl-CoA isomerase: NUH88_16940, paaG (NUH88_21680).
Step 4: 2-Oxepin-2(3H)-ylideneacetyl-CoA <=> 3-Oxo-5,6-dehydrosuberyl-CoA semialdehyde. Reaction R09836. No gene is listed for this step.
Step 5: 3-Oxo-5,6-dehydrosuberyl-CoA semialdehyde <=> 3-Oxo-5,6-dehydrosuberyl-CoA. Reaction R09820. No gene is listed for this step.
Step 6: 3-Oxo-5,6-dehydrosuberyl-CoA <=> 5-Carboxy-2-pentenoyl-CoA. 3-Oxo-5,6-dehydrosuberyl-CoA + CoA <=> 5-Carboxy-2-pentenoyl-CoA + Acetyl-CoA (R09839, EC 2.3.1.223). Catalysed by 2-(1,2-epoxy-1,2-dihydrophenyl)acetyl-CoA isomerase: NUH88_16940, paaG.
Step 7: 5-Carboxy-2-pentenoyl-CoA <=> (3S)-3-Hydroxyadipyl-CoA. 5-Carboxy-2-pentenoyl-CoA + H2O <=> (3S)-3-Hydroxyadipyl-CoA (R06942, EC 4.2.1.17). Catalysed by enoyl-CoA hydratase: NUH88_02630, NUH88_10390.
Step 8: (3S)-3-Hydroxyadipyl-CoA <=> 3-Oxoadipyl-CoA. (3S)-3-Hydroxyadipyl-CoA + NAD+ <=> 3-Oxoadipyl-CoA + NADH + H+ (R06941, EC 1.1.1.157). Catalysed by 3-hydroxybutyryl-CoA dehydrogenase: NUH88_02620, NUH88_09925, NUH88_12160.
Step 9: 3-Oxoadipyl-CoA <=> Succinyl-CoA. Succinyl-CoA + Acetyl-CoA <=> CoA + 3-Oxoadipyl-CoA (R00829, EC 2.3.1.16, 2.3.1.174). Catalysed by acetyl-CoA acyltransferase: NUH88_14095; 3-oxoadipyl-CoA thiolase: pcaF (NUH88_02625).

Formaldehyde assimilation, serine pathway (module M00346, partly present):
Step 1: Glycine <=> L-Serine. 5,10-Methylenetetrahydrofolate + Glycine + H2O <=> Tetrahydrofolate + L-Serine (R00945, EC 2.1.2.1). Catalysed by glycine hydroxymethyltransferase: NUH88_00735.
Step 2: L-Serine <=> Hydroxypyruvate. L-Serine + Glyoxylate <=> Hydroxypyruvate + Glycine (R00588, EC 2.6.1.45). Catalysed by alanine-glyoxylate transaminase / serine-glyoxylate transaminase / serine-pyruvate transaminase: NUH88_06305, NUH88_11790, NUH88_19460.
Step 3: Hydroxypyruvate <=> D-Glycerate. D-Glycerate + NAD+ <=> Hydroxypyruvate + NADH + H+ (R01388, EC 1.1.1.26, 1.1.1.81). Catalysed by glyoxylate reductase: NUH88_10455; glyoxylate/hydroxypyruvate reductase: NUH88_12295.
Step 4: D-Glycerate <=> 2-Phospho-D-glycerate. D-Glycerate + ATP <=> 2-Phospho-D-glycerate + ADP (R08572, EC 2.7.1.165). Catalysed by glycerate 2-kinase: NUH88_13560.
Step 5: 2-Phospho-D-glycerate <=> Phosphoenolpyruvate. 2-Phospho-D-glycerate <=> Phosphoenolpyruvate + H2O (R00658, EC 4.2.1.11). Catalysed by enolase 1/2/3: eno (NUH88_00575).
Step 6: Phosphoenolpyruvate <=> Oxaloacetate. Reaction R00345. No gene is listed for this step.
Step 7: Oxaloacetate <=> (S)-Malate. Reaction R00342 (mdh), as in step 4 of module M00173.
Step 8: (S)-Malate <=> L-Malyl-CoA. Reaction R01256. No gene is listed for this step.
Step 9: L-Malyl-CoA <=> Glyoxylate. Reaction R00473. No gene is listed for this step.
Step 10: Glyoxylate <=> Glycine. Reaction R00588 (NUH88_06305, NUH88_11790, NUH88_19460), as in step 2 of module M00346.

Assimilatory sulfate reduction, sulfate => H2S (module M00176, partly present):
Step 1: Sulfate <=> Adenylyl sulfate. ATP + Sulfate <=> Diphosphate + Adenylyl sulfate (R00529, EC 2.7.7.4). Catalysed by bifunctional enzyme CysN/CysC: cysC (NUH88_20530); sulfate adenylyltransferase subunit 2: NUH88_20535.
Step 2: Adenylyl sulfate <=> 3'-Phosphoadenylyl sulfate. ATP + Adenylyl sulfate <=> ADP + 3'-Phosphoadenylyl sulfate (R00509, EC 2.7.1.25). Catalysed by bifunctional enzyme CysN/CysC: cysC.
Step 3: 3'-Phosphoadenylyl sulfate <=> Sulfite. Thioredoxin + 3'-Phosphoadenylyl sulfate <=> Thioredoxin disulfide + Sulfite + Adenosine 3',5'-bisphosphate (R02021, EC 1.8.4.8). Catalysed by phosphoadenosine phosphosulfate reductase: NUH88_04785.
Step 4: Sulfite <=> Hydrogen sulfide. Hydrogen sulfide + 3 NADP+ + 3 H2O <=> Sulfite + 3 NADPH + 3 H+ (R00858, EC 1.8.1.2). Catalysed by sulfite reductase (NADPH) hemoprotein beta-component: NUH88_21280.

Semi-phosphorylative Entner-Doudoroff pathway, gluconate => glycerate-3P (module M00308, partly present):
Step 1: D-Gluconic acid <=> 2-Dehydro-3-deoxy-D-gluconate. Reaction R01538. No gene is listed for this step.
Step 2: 2-Dehydro-3-deoxy-D-gluconate <=> 2-Dehydro-3-deoxy-6-phospho-D-gluconate. ATP + 2-Dehydro-3-deoxy-D-gluconate <=> ADP + 2-Dehydro-3-deoxy-6-phospho-D-gluconate (R01541, EC 2.7.1.45). Catalysed by 2-dehydro-3-deoxygluconokinase: NUH88_08420.
Step 3: 2-Dehydro-3-deoxy-6-phospho-D-gluconate <=> D-Glyceraldehyde 3-phosphate + Pyruvate (R05605, EC 4.1.2.14). Catalysed by 2-dehydro-3-deoxyphosphogluconate aldolase / (4S)-4-hydroxy-2-oxoglutarate aldolase: NUH88_08415.
Step 4: D-Glyceraldehyde 3-phosphate <=> 3-Phospho-D-glyceroyl phosphate. Reaction R01061 (gap), as in step 3 of module M00165.
Step 5: 3-Phospho-D-glyceroyl phosphate <=> 3-Phospho-D-glycerate. Reaction R01512 (NUH88_11370), as in step 2 of module M00165.

Dimethylsulfoniopropionate (DMSP) degradation, demethylation pathway, DMSP => methanethiol (module M00990, partly present):
Step 1: S,S-Dimethyl-beta-propiothetin <=> 3-(Methylthio)propanoate. Reaction R10333. No gene is listed for this step.
Step 2: 3-(Methylthio)propanoate <=> 3-(Methylthio)propanoyl-CoA. ATP + 3-(Methylthio)propanoate + CoA <=> AMP + Diphosphate + 3-(Methylthio)propanoyl-CoA (R10820, EC 6.2.1.44). Catalysed by 3-(methylthio)propionyl---CoA ligase: NUH88_00240, NUH88_06165, NUH88_07400.
Step 3: 3-(Methylthio)propanoyl-CoA <=> 3-(Methylthio)acryloyl-CoA. 3-(Methylthio)propanoyl-CoA + Acceptor <=> 3-(Methylthio)acryloyl-CoA + Reduced acceptor (R11130, EC 1.3.99.41). Catalysed by 3-(methylsulfanyl)propanoyl-CoA dehydrogenase: NUH88_19525.
Step 4: 3-(Methylthio)acryloyl-CoA <=> Methanethiol + Acetaldehyde. 3-(Methylthio)acryloyl-CoA + 2 H2O <=> Acetaldehyde + Methanethiol + CoA + CO2 (R10936, EC 4.2.1.155). Catalysed by (methylthio)acryloyl-CoA hydratase: NUH88_16325.

Further reactions:
  Acetyl-CoA <=> Malonyl-CoA. ATP + Acetyl-CoA + HCO3- <=> ADP + Orthophosphate + Malonyl-CoA (R00742, EC 6.4.1.2). Catalysed by acetyl-CoA carboxylase, biotin carboxylase subunit: accC (NUH88_17405); acetyl-CoA carboxylase carboxyl transferase subunit alpha: NUH88_08280; acetyl-CoA carboxylase carboxyl transferase subunit beta: accD (NUH88_08735); acetyl-CoA carboxylase biotin carboxyl carrier protein: accB (NUH88_17410).
  3-Hydroxypropionyl-CoA <=> Propenoyl-CoA. 3-Hydroxypropionyl-CoA <=> Propenoyl-CoA + H2O (R03045, EC 4.2.1.17). Catalysed by enoyl-CoA hydratase: NUH88_02630, NUH88_10390.
  Propenoyl-CoA <=> Propanoyl-CoA. Propanoyl-CoA + NADP+ <=> Propenoyl-CoA + NADPH + H+ (R00919, EC 1.3.1.-). Catalysed by acrylyl-CoA reductase (NADPH): NUH88_06180.
  2-Methylfumaryl-CoA <=> 3-Methylfumaryl-CoA (R09283, EC 5.4.1.3). Catalysed by 2-methylfumaryl-CoA isomerase: NUH88_21205.
  Crotonoyl-CoA <=> (S)-3-Hydroxybutanoyl-CoA. (S)-3-Hydroxybutanoyl-CoA <=> Crotonoyl-CoA + H2O (R03026, EC 4.2.1.17). Catalysed by enoyl-CoA hydratase: NUH88_02630, NUH88_10390.
  Oxaloacetate + Acetyl-CoA <=> Citrate. Citrate + CoA <=> Acetyl-CoA + H2O + Oxaloacetate (R00351, EC 2.3.3.1). Catalysed by citrate synthase: NUH88_01415.
  Isocitrate <=> Oxalosuccinate. Isocitrate + NADP+ <=> Oxalosuccinate + NADPH + H+ (R01899, EC 1.1.1.42). Catalysed by isocitrate dehydrogenase: NUH88_04550.
  Oxalosuccinate <=> 2-Oxoglutarate. Oxalosuccinate <=> 2-Oxoglutarate + CO2 (R00268, EC 1.1.1.42). Catalysed by isocitrate dehydrogenase: NUH88_04550.
  2-Oxoglutarate <=> L-Glutamate. L-Glutamate + NADP+ + H2O <=> 2-Oxoglutarate + Ammonia + NADPH + H+ (R00248, EC 1.4.1.13, 1.4.1.4). Catalysed by glutamate dehydrogenase (NADP+): gdhA (NUH88_14500); glutamate synthase (NADPH) large chain: gltB (NUH88_08575); glutamate synthase (NADPH) small chain: NUH88_08580.
  5-Oxopentanoate <=> Glutarate. 5-Oxopentanoate + NAD+ + H2O <=> Glutarate + NADH + H+ (R02401, EC 1.2.1.20). Catalysed by succinate-semialdehyde dehydrogenase / glutarate-semialdehyde dehydrogenase: NUH88_19760.
  Glutaryl-CoA <=> Crotonoyl-CoA. Glutaryl-CoA + Electron-transferring flavoprotein <=> Crotonoyl-CoA + Reduced electron-transferring flavoprotein + CO2 (R02488, EC 1.3.8.6). Catalysed by glutaryl-CoA dehydrogenase: NUH88_00755.
  Delta1-Piperideine-2-carboxylate <=> L-Pipecolate. L-Pipecolate + NADP+ <=> Delta1-Piperideine-2-carboxylate + NADPH + H+ (R02203, EC 1.5.1.21). Catalysed by delta1-piperideine-2-carboxylate reductase: NUH88_13610.
  trans-Cinnamate <=> cis-3-(3-Carboxyethenyl)-3,5-cyclohexadiene-1,2-diol. trans-Cinnamate + Oxygen + NADH + H+ <=> cis-3-(3-Carboxyethenyl)-3,5-cyclohexadiene-1,2-diol + NAD+ (R06783, EC 1.14.12.19). Catalysed by 3-phenylpropionate/trans-cinnamate dioxygenase ferredoxin reductase component: NUH88_02725.
  trans-3-Hydroxycinnamate <=> trans-2,3-Dihydroxycinnamate. trans-3-Hydroxycinnamate + Oxygen + NADH + H+ <=> trans-2,3-Dihydroxycinnamate + H2O + NAD+ (R06787, EC 1.14.13.127). Catalysed by 3-(3-hydroxy-phenyl)propionate hydroxylase: NUH88_05670.
  Acetate <=> Acetyl-CoA. ATP + Acetate + CoA <=> AMP + Diphosphate + Acetyl-CoA (R00235, EC 6.2.1.1). Catalysed by acetyl-CoA synthetase: acs (NUH88_09540), NUH88_13590.
  Formate + Tetrahydrofolate <=> 10-Formyltetrahydrofolate. Tetrahydrofolate + Formate + ATP <=> ADP + Orthophosphate + 10-Formyltetrahydrofolate (R00943, EC 6.3.4.3). Catalysed by formate--tetrahydrofolate ligase: NUH88_03285.
  10-Formyltetrahydrofolate <=> 5,10-Methenyltetrahydrofolate. 5,10-Methenyltetrahydrofolate + H2O <=> 10-Formyltetrahydrofolate + H+ (R01655, EC 3.5.4.9). Catalysed by methylenetetrahydrofolate dehydrogenase (NADP+) / methenyltetrahydrofolate cyclohydrolase: folD (NUH88_19915).
  5,10-Methenyltetrahydrofolate <=> 5,10-Methylenetetrahydrofolate. 5,10-Methylenetetrahydrofolate + NADP+ <=> 5,10-Methenyltetrahydrofolate + NADPH (R01220, EC 1.5.1.5). Catalysed by methylenetetrahydrofolate dehydrogenase (NADP+) / methenyltetrahydrofolate cyclohydrolase: folD.
  5,10-Methylenetetrahydrofolate <=> 5-Methyltetrahydrofolate. 5-Methyltetrahydrofolate + NAD+ <=> 5,10-Methylenetetrahydrofolate + NADH + H+ (R07168, EC 1.5.1.54). Catalysed by methylenetetrahydrofolate reductase (NADH): metF (NUH88_13375).
  (2R)-3-Sulfolactate <=> 3-Sulfopyruvate. (2R)-3-Sulfolactate + NAD+ <=> 3-Sulfopyruvate + NADH + H+ (R07136, EC 1.1.1.37). Catalysed by malate dehydrogenase: mdh.
  Trimethylamine <=> 2-(Methylthio)ethanesulfonate. Trimethylamine + Coenzyme M <=> 2-(Methylthio)ethanesulfonate + Dimethylamine (R09124, EC 2.1.1.250). Catalysed by trimethylamine---corrinoid protein Co-methyltransferase: NUH88_02945, NUH88_03430, NUH88_15120.
  S,S-Dimethyl-beta-propiothetin <=> Dimethyl sulfide + Acrylic acid (R02574, EC 4.4.1.3). Catalysed by dimethylpropiothetin dethiomethylase: NUH88_12975.
  Oxaloacetate <=> Phosphoenolpyruvate. ATP + Oxaloacetate <=> ADP + Phosphoenolpyruvate + CO2 (R00341, EC 4.1.1.49). Catalysed by phosphoenolpyruvate carboxykinase (ATP): NUH88_09035.
  2-Oxo-2,3-dihydrofuran-5-acetate <=> 3-Oxoadipate. 2-Oxo-2,3-dihydrofuran-5-acetate + H2O <=> 3-Oxoadipate (R02991, EC 3.1.1.24). Catalysed by 3-oxoadipate enol-lactonase: pcaD (NUH88_01310), pcaD (NUH88_08030).
  Ectoine <=> N(alpha)-Acetyl-L-2,4-diaminobutyrate. Ectoine + H2O <=> N(alpha)-Acetyl-L-2,4-diaminobutyrate (R09800, EC 3.5.4.44). Catalysed by ectoine hydrolase: NUH88_16395.
  Thiosulfate <=> Sulfate. Thiosulfate + 5 H2O + 8 Ferricytochrome c <=> 2 Sulfate + 8 Ferrocytochrome c + 10 H+ (R10151). Catalysed by L-cysteine S-thiosulfotransferase: soxA (NUH88_07545); L-cysteine S-thiosulfotransferase: soxX (NUH88_07560); S-sulfosulfanyl-L-cysteine sulfohydrolase: soxB (NUH88_07540); sulfane dehydrogenase subunit SoxC: soxC (NUH88_07535); sulfur-oxidizing protein SoxY: soxY (NUH88_07555); sulfur-oxidizing protein SoxZ: soxZ (NUH88_07550); S-disulfanyl-L-cysteine oxidoreductase SoxD: NUH88_07530.
  Hydrogen sulfide <=> Sulfur. Hydrogen sulfide + 2 Ferricytochrome c <=> Sulfur + 2 Ferrocytochrome c + 2 H+ (R09499, EC 1.8.2.3). Catalysed by sulfide dehydrogenase [flavocytochrome c] flavoprotein chain: NUH88_07520.
  (Z)-But-2-ene-1,2,3-tricarboxylate <=> (2S,3R)-3-Hydroxybutane-1,2,3-tricarboxylate. (2S,3R)-3-Hydroxybutane-1,2,3-tricarboxylate <=> (Z)-But-2-ene-1,2,3-tricarboxylate + H2O (R04425, EC 4.2.1.99). Catalysed by aconitate hydratase 2 / 2-methylisocitrate dehydratase: NUH88_02595; aconitate hydratase A / 2-methylisocitrate dehydratase: acnA.
  Acetaldehyde <=> Acetate. Acetaldehyde + NAD+ + H2O <=> Acetate + NADH + H+ (R00710, EC 1.2.1.3). Catalysed by aldehyde dehydrogenase (NAD+): NUH88_01635, NUH88_13885, NUH88_21390.
  Acetate <=> Acetyl-CoA. ATP + Acetate + CoA <=> ADP + Acetyl-CoA + Orthophosphate (R00229, EC 6.2.1.13). Catalysed by acetate---CoA ligase (ADP-forming): NUH88_06590, NUH88_20735.
  Glycolate <=> Glyoxylate. Glycolate + NADP+ <=> Glyoxylate + NADPH + H+ (R00465, EC 1.1.1.79). Catalysed by glyoxylate/hydroxypyruvate reductase: NUH88_12295.
  Glycolate <=> Glyoxylate. Glycolate + Oxygen <=> Glyoxylate + Hydrogen peroxide (R00475, EC 1.1.3.15). Catalysed by glycolate dehydrogenase FAD-linked subunit: NUH88_06245; glycolate dehydrogenase FAD-binding subunit: NUH88_06235; glycolate dehydrogenase iron-sulfur subunit: glcF (NUH88_06230).
  Glycolate <=> Glyoxylate. Glycolate + Acceptor <=> Glyoxylate + Reduced acceptor (R00476, EC 1.1.99.14). Catalysed by glycolate dehydrogenase FAD-linked subunit: NUH88_06245; glycolate dehydrogenase FAD-binding subunit: NUH88_06235; glycolate dehydrogenase iron-sulfur subunit: glcF.
  Glycolate <=> Glyoxylate. Glycolate + NAD+ <=> Glyoxylate + NADH + H+ (R00717, EC 1.1.1.26). Catalysed by glyoxylate reductase: NUH88_10455.
  Fumarate + Acetoacetate <=> 4-Fumarylacetoacetate. Acetoacetate + Fumarate <=> 4-Fumarylacetoacetate + H2O (R01364, EC 3.7.1.2). Catalysed by fumarylacetoacetase: fahA (NUH88_05660).
  (S)-Malate <=> Glyoxylate. (S)-Malate + CoA <=> Acetyl-CoA + H2O + Glyoxylate (R00472, EC 2.3.3.9). Catalysed by malate synthase: NUH88_14150.
  Pyruvate <=> Phosphoenolpyruvate. ATP + Pyruvate <=> ADP + Phosphoenolpyruvate (R00200, EC 2.7.1.40). Catalysed by pyruvate kinase: pyk (NUH88_13565).
  Phosphonoacetaldehyde <=> Acetaldehyde. Phosphonoacetaldehyde + H2O <=> Acetaldehyde + Orthophosphate (R00747, EC 3.11.1.1). Catalysed by phosphonoacetaldehyde hydrolase: NUH88_14460.
  Pyruvate <=> Acetyl-CoA. Pyruvate + CoA + NAD+ <=> Acetyl-CoA + CO2 + NADH + H+ (R00209, EC 1.2.1.104). Catalysed by pyruvate dehydrogenase E1 component subunit alpha: pdhA (NUH88_00565); pyruvate dehydrogenase E1 component subunit beta: NUH88_00560; pyruvate dehydrogenase E1 component: NUH88_02450; dihydrolipoyl dehydrogenase: lpdA (NUH88_00550), lpdA (NUH88_11605); pyruvate dehydrogenase E2 component (dihydrolipoyllysine-residue acetyltransferase): NUH88_00555.
  Pyruvate + Succinate semialdehyde <=> 2,4-Dihydroxyhept-2-enedioate. Succinate semialdehyde + Pyruvate <=> 2,4-Dihydroxyhept-2-enedioate (R01647, EC 4.1.2.52). Catalysed by 4-hydroxy-2-oxoheptanedioate aldolase: NUH88_01880.
  Succinate semialdehyde <=> Succinate. Succinate semialdehyde + NAD+ + H2O <=> Succinate + NADH + H+ (R00713, EC 1.2.1.16). Catalysed by succinate-semialdehyde dehydrogenase / glutarate-semialdehyde dehydrogenase: NUH88_19760.
  Succinate semialdehyde <=> Succinate. Succinate semialdehyde + NADP+ + H2O <=> Succinate + NADPH + H+ (R00714, EC 1.2.1.16, 1.2.1.79). Catalysed by succinate-semialdehyde dehydrogenase / glutarate-semialdehyde dehydrogenase: NUH88_19760.
  (S)-3-Hydroxybutanoyl-CoA <=> Acetoacetyl-CoA. (S)-3-Hydroxybutanoyl-CoA + NADP+ <=> Acetoacetyl-CoA + NADPH + H+ (R01976, EC 1.1.1.157). Catalysed by 3-hydroxybutyryl-CoA dehydrogenase: NUH88_02620, NUH88_09925, NUH88_12160.
  Oxaloacetate + Glycine <=> Glyoxylate + L-Aspartate. Glycine + Oxaloacetate <=> Glyoxylate + L-Aspartate (R00373, EC 2.6.1.35). Catalysed by glycine---oxaloacetate transaminase: NUH88_11790.
  L-Glutamate <=> L-Glutamine. 2 L-Glutamate + NADP+ <=> L-Glutamine + 2-Oxoglutarate + NADPH + H+ (R00114, EC 1.4.1.13). Catalysed by glutamate synthase (NADPH) large chain: gltB; glutamate synthase (NADPH) small chain: NUH88_08580.
  L-Glutamate <=> 2-Oxoglutarate. L-Glutamate + NAD+ + H2O <=> 2-Oxoglutarate + Ammonia + NADH + H+ (R00243, EC 1.4.1.2). Catalysed by glutamate dehydrogenase: NUH88_11180.
  2-Oxoglutarate <=> Succinyl-CoA. 2-Oxoglutarate + CoA + NAD+ <=> Succinyl-CoA + CO2 + NADH + H+ (R08549, EC 1.2.1.105). Catalysed by 2-oxoglutarate dehydrogenase E1 component: NUH88_11595; dihydrolipoyl dehydrogenase: lpdA; 2-oxoglutarate dehydrogenase E2 component (dihydrolipoamide succinyltransferase): odhB (NUH88_11600).
  4-Aminobutanoate <=> Succinate semialdehyde. 4-Aminobutanoate + Pyruvate <=> Succinate semialdehyde + L-Alanine (R10178, EC 2.6.1.96). Catalysed by 4-aminobutyrate---pyruvate transaminase: NUH88_15175.
  L-Glutamate <=> L-Glutamyl-tRNA(Glu). tRNA(Glu) + L-Glutamate + ATP <=> L-Glutamyl-tRNA(Glu) + Diphosphate + AMP (R05578, EC 6.1.1.17). Catalysed by glutamyl-tRNA synthetase: gltX (NUH88_01410), gltX (NUH88_19840).
  L-Glutamyl-tRNA(Glu) <=> (S)-4-Amino-5-oxopentanoate. L-Glutamyl-tRNA(Glu) + NADPH + H+ <=> (S)-4-Amino-5-oxopentanoate + tRNA(Glu) + NADP+ (R04109, EC 1.2.1.70). Catalysed by glutamyl-tRNA reductase: hemA (NUH88_06940).
  (S)-4-Amino-5-oxopentanoate <=> 5-Aminolevulinate. 5-Aminolevulinate <=> (S)-4-Amino-5-oxopentanoate (R02272, EC 5.4.3.8). Catalysed by glutamate-1-semialdehyde 2,1-aminomutase: NUH88_07725.
  5-Aminolevulinate <=> Porphobilinogen. 2 5-Aminolevulinate <=> Porphobilinogen + 2 H2O (R00036, EC 4.2.1.24). Catalysed by porphobilinogen synthase: hemB (NUH88_01590).
  Porphobilinogen <=> Hydroxymethylbilane. 4 Porphobilinogen + H2O <=> Hydroxymethylbilane + 4 Ammonia (R00084, EC 2.5.1.61). Catalysed by hydroxymethylbilane synthase: hemC (NUH88_13985).
  Uroporphyrinogen III <=> Precorrin 2. 2 S-Adenosyl-L-methionine + Uroporphyrinogen III <=> 2 S-Adenosyl-L-homocysteine + Precorrin 2 (R03194, EC 2.1.1.107). Catalysed by uroporphyrin-III C-methyltransferase / precorrin-2 dehydrogenase / sirohydrochlorin ferrochelatase: cysG (NUH88_19095), cysG (NUH88_21270); uroporphyrin-III C-methyltransferase: cobA (NUH88_13065).
